One subsystem of Automatically generated from KEGG database (sysbiomics/Limosilactobacillus_reuteri_KUB_AC5-GSMM), a genome-scale metabolic model of an organism or community that the file does not name: 9 reactions and 12 genes.

reaction | equation | compartment | EC | gene rule | PMID
acetyl-CoA:phosphate acetyltransferase | Orthophosphate + Acetyl-CoA ⇌ CoA + Acetyl phosphate | system | 2.3.1.8 | LAR_0393 | -
ATP:acetate phosphotransferase | ATP + Acetate ⇌ ADP + Acetyl phosphate | system | 2.7.2.1, 2.7.2.15 | LAR_0543 or LAR_1621 | -
acetyl-CoA:acetyl-CoA C-acetyltransferase | 2 Acetyl-CoA ⇌ CoA + Acetoacetyl-CoA | system | 2.3.1.9, 2.3.1.16 | LAR_0050 | -
acetyl-CoA:carbon-dioxide ligase (ADP-forming) | ATP + Acetyl-CoA + HCO3- ⇌ ADP + Orthophosphate + Malonyl-CoA | system | 6.4.1.2 | LAR_0920 or LAR_0918 or LAR_0919 or LAR_0922 | -
Formate:tetrahydrofolate ligase (ADP-forming) | ATP + Formate + Tetrahydrofolate ⇌ ADP + Orthophosphate + 10-Formyltetrahydrofolate | system | 6.3.4.3 | LAR_0125 | -
5,10-Methenyltetrahydrofolate 5-hydrolase (decyclizing) | H2O + 5,10-Methenyltetrahydrofolate ⇌ H+ + 10-Formyltetrahydrofolate | system | 3.5.4.9 | LAR_1116 | -
(S)-malate hydro-lyase (fumarate-forming) | (S)-Malate ⇌ H2O + Fumarate | system | 4.2.1.2 | LAR_1440 | -
succinate:quinone oxidoreductase | Succinate + Quinone ⇌ Fumarate + Hydroquinone (C15603) | system | 1.3.5.1, 1.3.5.4 | LAR_1439 | -
5,10-methylenetetrahydrofolate:NADP+ oxidoreductase | NADP+ + 5,10-Methylenetetrahydrofolate ⇌ NADPH + 5,10-Methenyltetrahydrofolate | system | 1.5.1.5 | LAR_1116 | -

Genes: LAR_0393, LAR_0050, LAR_0543, LAR_1621, LAR_0920, LAR_0918, LAR_0919, LAR_0922, LAR_0125, LAR_1440, LAR_1116, LAR_1439

Subsystem: Carbon fixation pathways in prokaryotes